lane122s000539_shovill (franciscozorrilla/soil_auxo): Nucleotide Metabolism
Organism: an organism or community that the file does not name
4 reactions and 4 genes.
The model file names no subsystems; reactions are grouped by the subsystem or pathway that their identifiers have in BiGG, VMH, KEGG or MetaCyc, so a group may be only a fragment of its pathway.

- AMP + Inorganic triphosphate ⇌ ADP + Diphosphate in the cytosol. Adenylate kinase (Inorganic triphosphate) (EC 2.7.4.3), encoded by contig00026_55.
- CMP + H2O + H+ → Ammonium + UMP in the cytosol. CMP deaminase (EC 3.5.4.12), encoded by contig00001_573.
- ATP + Ammonium + UTP → ADP + CTP + 2 H+ + Phosphate in the cytosol. CTP synthase  NH3 (EC 6.3.4.2), encoded by contig00002_80.
- 5-Methylcytosine + H2O + H+ → Ammonium + Thymine in the cytosol. 5-Methylcytosine aminohydrolase (EC 3.5.4.1), encoded by contig00064_9.